One subsystem of SRR9219826.asm1 (Gibbons-Lab/2021_microbiome_course_data), a genome-scale metabolic model of an organism or community that the file does not name: 11 reactions and 2 genes.
The model file names no subsystems; reactions are grouped by the subsystem or pathway that their identifiers have in BiGG, VMH, KEGG or MetaCyc, so a group may be only a fragment of its pathway.

- Creatine cytosol + H2O → Sarcosine + Urea in the cytosol. Creatinase, no gene assigned.
- N,N-Dimethylglycine + H2O + Nicotinamide adenine dinucleotide ⇌ Formaldehyde + H+ + Nicotinamide adenine dinucleotide - reduced + Sarcosine in the cytosol. Dimethylglycine dehydrogenase, no gene assigned.
- O2 + Sarcosine + 5,6,7,8-Tetrahydrofolate → Glycine + Hydrogen peroxide + 5,10-Methylenetetrahydrofolate in the cytosol. Sarcosine oxidase  tetrahydrofolate dependent, no gene assigned.
- L-Carnitine + Nicotinamide adenine dinucleotide → 3 dehydrocarnitine + H+ + Nicotinamide adenine dinucleotide - reduced in the cytosol. Carnitine 3 dehydrogenase, no gene assigned.
- 3 dehydrocarnitine + Succinyl-CoA → 3 dehydrocarnitine coenzyme A + Succinate in the cytosol. 3 oxoacid CoA transferase  Succinyl CoA dehydrocarnitine, no gene assigned.
- Coenzyme A + 3 dehydrocarnitine coenzyme A ⇌ Acetyl-CoA + Glycine betaine coenzyme A in the cytosol. Glycine betaine CoA C acetyltransferase, no gene assigned.
- Glycine betaine coenzyme A + H2O → Coenzyme A + Glycine betaine + H+ in the cytosol. Glycine betaine CoA thioesterase, no gene assigned.
- Glycine betaine + H2O + O2 → N,N-Dimethylglycine + Formaldehyde + Hydrogen peroxide in the cytosol. Glycine betaine demethylase, encoded by k141_17_53.
- Creatinine + H2O + H+ → N Methylhydantoin + Ammonium in the cytosol. Creatinine iminohydrolase, encoded by k141_39_251.
- ATP + 2 H2O + N Methylhydantoin → N Carbamoylsarcosine + ADP + 2 H+ + Phosphate in the cytosol. N methylhydantoinase  ATP hydrolysing, no gene assigned.
- N Carbamoylsarcosine + H2O + 2 H+ → CO2 + Ammonium + Sarcosine in the cytosol. N carbamoylsarcosine amidohydrolase, no gene assigned.

Genes: k141_39_251, k141_17_53

Subsystem: Alternate Carbon and Nitrogen source, Amines and Polyamines Metabolism